One subsystem of Path2Models BMID000000141721, a genome-scale metabolic model of Thermoanaerobacter sp. (strain X513): 13 reactions and 21 genes.
The model assigns no subsystems; reactions are grouped by the KEGG pathway of their KEGG reaction, so a group may be only a fragment of its pathway. Arrows are two-way because the pipeline did not curate directions.

1. sn-Glycero-3-phosphoethanolamine glycerophosphohydrolase, EC 3.1.4.2, 3.1.4.46
   H2O + sn-glycero-3-phosphoethanolamine zwitterion <=> H(+) + ethanolamine + sn-glycerol 3-phosphate(2-)  (intracellular)
   Genes: Thet_1497

2. acyl-CoA:sn-glycerol-3-phosphate 1-O-acyltransferase, EC 2.3.1.15
   CoA + 1-acyl-sn-glycerol 3-phosphate <=> acyl-CoA + sn-glycerol 3-phosphate(2-)  (intracellular)
   Genes: Thet_0955 or Thet_1173 or MetaCyc_GHR1_994_MONOMER

3. acyl-CoA:1-acyl-sn-glycerol-3-phosphate 2-O-acyltransferase, EC 2.3.1.51
   a 1,2-diacylglycerol-3-phosphate + CoA <=> 1-acyl-sn-glycerol 3-phosphate + acyl-CoA  (intracellular)
   Genes: Thet_0960 or Thet_1295 or Thet_1969 or MetaCyc_GHR1_1338_MONOMER

4. sn-Glycerol-3-phosphate:NAD+ 2-oxidoreductase, EC 1.1.1.261, 1.1.1.8, 1.1.1.94
   H(+) + NADH(2-) + glycerone phosphate <=> sn-glycerol 3-phosphate(2-) + NAD(+)  (intracellular)
   Genes: Thet_0956

5. sn-Glycerol-3-phosphate:NADP+ 2-oxidoreductase, EC 1.1.1.261, 1.1.1.94
   H(+) + NADPH + glycerone phosphate <=> NADP(+) + sn-glycerol 3-phosphate(2-)  (intracellular)
   Genes: Thet_0956 or MetaCyc_GHR1_995_MONOMER

6. sn-Glycerol-3-phosphate:(acceptor) 2-oxidoreductase, EC 1.1.5.3, 1.1.99.5
   H(+) + sn-glycerol 3-phosphate(2-) + FAD <=> H(+) + FADH2 + glycerone phosphate  (intracellular)
   Genes: Thet_1895

7. sn-Glycero-3-phosphocholine glycerophosphohydrolase, EC 3.1.4.2, 3.1.4.46
   H2O + L-alpha-glycerophosphocholine <=> H(+) + sn-glycerol 3-phosphate(2-) + choline  (intracellular)
   Genes: Thet_1497

8. CDP-diacylglycerol:sn-glycerol-3-phosphate 3-phosphatidyltransferase, EC 2.7.8.5
   H(+) + CMP + 3-(3-sn-phosphatidyl)-sn-glycerol 1-phosphate <=> a CDP-diacylglycerol + sn-glycerol 3-phosphate(2-)  (intracellular)
   Genes: Thet_0713 or Thet_1271 or MetaCyc_GHR1_741_MONOMER or MetaCyc_GHR1_1314_MONOMER

9. CTP:phosphatidate cytidyltransferase, EC 2.7.7.41
   H(+) + diphosphate(3-) + a CDP-diacylglycerol <=> H(+) + a 1,2-diacylglycerol-3-phosphate + CTP(3-)  (intracellular)
   Genes: Thet_1245 or MetaCyc_GHR1_1288_MONOMER

10. ATP:1,2-diacylglycerol 3-phosphotransferase, EC 2.7.1.107
   H(+) + a 1,2-diacylglycerol-3-phosphate + ADP <=> ATP + 1,2-diacyl-sn-glycerol  (intracellular)
   Genes: Thet_1563 or MetaCyc_GHR1_1610_MONOMER or MetaCyc_GHR1_2522_MONOMER

11. 1,2-diacyl-sn-glycerol 3-phosphate phosphohydrolase, EC 3.1.3.4, 3.1.3.81
   1,2-diacyl-sn-glycerol + phosphate <=> a 1,2-diacylglycerol-3-phosphate + H2O  (intracellular)
   Genes: Thet_1563

12. CTP:1,2-diacyl-sn-glycerol 3-phosphotransferase, EC 2.7.1.174
   H(+) + a 1,2-diacylglycerol-3-phosphate + CDP <=> 1,2-diacyl-sn-glycerol + CTP(3-)  (intracellular)
   Genes: Thet_1563

13. Phosphatidylglycerophosphate phosphohydrolase, EC 3.1.3.27
   H2O + 3-(3-sn-phosphatidyl)-sn-glycerol 1-phosphate <=> sn-glycerol 3-phosphate(2-) + phosphate  (intracellular)
   Genes: MetaCyc_GHR1_862_MONOMER

Genes: Thet_0960, Thet_1295, Thet_1969, MetaCyc_GHR1_1338_MONOMER, Thet_0955, Thet_1173, MetaCyc_GHR1_994_MONOMER, Thet_1563, MetaCyc_GHR1_1610_MONOMER, MetaCyc_GHR1_2522_MONOMER, Thet_1497, Thet_0956, MetaCyc_GHR1_995_MONOMER, Thet_1895, Thet_1245, MetaCyc_GHR1_1288_MONOMER, Thet_0713, Thet_1271, MetaCyc_GHR1_741_MONOMER, MetaCyc_GHR1_1314_MONOMER, MetaCyc_GHR1_862_MONOMER

Subsystem: Glycerophospholipid metabolism